One subsystem of AGORA2 Lachnoclostridium nov ERR1022388, a genome-scale metabolic model of Lachnoclostridium nov ERR1022388, version 2.01: 3 reactions and 1 gene.
Reactions are grouped by the subsystem they have in other AGORA2 strains.

1. Aminobutyraldehyde Dehydrogenase, EC 1.2.1.-, 1.2.1.19, 1.2.1.3
   4-Aminobutanal + H2O + NAD+ => 4-Aminobutanoate + 2 H+ + NADH  (cytoplasm)
   Genes: ERR1022388.contigs.RAST.CDS.1597

2. 4-Aminobutyraldehyde:nad[c]+ oxidoreductase, EC 1.2.1.3
   4-Aminobutanal + H2O + NADP+ <=> 4-Aminobutanoate + 2 H+ + NADPH  (cytoplasm)
   Genes: ERR1022388.contigs.RAST.CDS.1597

3. Beta-Aminopropion Aldehyde:NAD+ Oxidoreductase
   beta-Aminopropion aldehyde + H2O + NAD+ => beta-alanine + 2 H+ + NADH  (cytoplasm)
   Genes: ERR1022388.contigs.RAST.CDS.1597

Subsystem: Beta-alanine metabolism